One subsystem of AGORA2 Salmonella enterica subsp enterica serovar Typhimurium str STm4, a genome-scale metabolic model of Salmonella enterica subsp enterica serovar Typhimurium str STm4, version 2.01: 203 reactions and 69 genes (part 1 of 2).

1. CDPcholine:1-alkenyl-2-acylglycerol cholinephosphotransferase
   1-Alkenyl-2-acylglycerol + CDPcholine <-> Choline plasmalogen + CMP + H+  (cytosol)
   Genes: WP_000039997.1

2. Acetyl-CoA:1-alkyl-sn-glycero-3-phosphate 2-O-acetyltransferase
   1-alkyl-sn-glycerol 3-phosphate(1-) + Acetyl-CoA + H+ <-> 2-Acetyl-1-alkyl-sn-glycero-3-phosphate + CoA  (cytosol)
   Genes: B574_RS33035 or WP_001263889.1

3. 14-methyl-hexa-decanoyl-ACP[acyl-carrier-protein] transferase, EC 2.3.1.180
   14-methyl-hexa-decanoyl-ACP + CoA <-> acyl carrier protein + fa12coa,Anteiso-C17:0 CoA Anteisoheptadecanoyl-CoA  (cytosol)
   Genes: B574_RS30960

4. 2-methylbutanoyl-CoA[acyl-carrier-protein] transferase, EC 2.3.1.180
   2-methylbutanoyl-CoA(4-) + acyl carrier protein <-> 2-methylbutanoyl-ACP,2-methylbutyryl-ACP + CoA  (cytosol)
   Genes: B574_RS30960

5. 12-methyl-tetra-decanoyl-ACP[acyl-carrier-protein] transferase, EC 2.3.1.180
   12-methyl-tetra-decanoyl-ACP + CoA <-> acyl carrier protein + fa4coa,Anteiso-C15:0 CoA Anteisopentadecanoyl-CoA  (cytosol)
   Genes: B574_RS30960

6. 2-methylpropionyl-CoA[acyl-carrier-protein] transferase, EC 2.3.1.180
   acyl carrier protein + isobutyryl-CoA(4-) <-> 2-methylpropionyl-ACP,isobutyryl-ACP + CoA  (cytosol)
   Genes: B574_RS30960

7. 14-methyl-pentadecanoyl-ACP[acyl-carrier-protein] transferase, EC 2.3.1.180
   14-methyl-pentadecanoyl-ACP + CoA <-> acyl carrier protein + fa6coa,Iso-C16:0 CoA Isohexadecanoyl-CoA  (cytosol)
   Genes: B574_RS30960

8. 15-methyl-hexa-decanoyl-ACP[acyl-carrier-protein] transferase, EC 2.3.1.180
   15-methyl-hexa-decanoyl-ACP + CoA <-> acyl carrier protein + fa11coa, Iso-C17:0 CoA Isoheptadecanoyl-CoA  (cytosol)
   Genes: B574_RS30960

9. 13-methyl-tetra-decanoyl-ACP[acyl-carrier-protein] transferase, EC 2.3.1.180
   13-methyl-tetra-decanoyl-ACP + CoA <-> acyl carrier protein + fa3coa,Iso-C15:0 CoA Isopentadecanoyl-CoA  (cytosol)
   Genes: B574_RS30960

10. 12-methyl-tridecanoyl-ACP[acyl-carrier-protein] transferase, EC 2.3.1.180
   12-methyl-tridecanoyl-ACP + CoA <-> acyl carrier protein + fa1coa,Iso-C14:0 CoA Isotetradecanoyl-CoA  (cytosol)
   Genes: B574_RS30960

11. 3-methylbutanoyl-CoA[acyl-carrier-protein] transferase, EC 2.3.1.180
   acyl carrier protein + Isovaleryl-CoA <-> 3-methylbutanoyl-ACP,isovaleryl-ACP + CoA  (cytosol)
   Genes: B574_RS30960

12. hexadecanoyl-ACP[acyl-carrier-protein] transferase, EC 2.3.1.180
   CoA + Palmitoyl-ACP (n-C16:0ACP) <-> acyl carrier protein + Palmitoyl-CoA (n-C16:0CoA)  (cytosol)
   Genes: B574_RS30960

13. stearyl-ACP[acyl-carrier-protein] transferase, EC 2.3.1.180
   CoA + Octadecanoyl-ACP (n-C18:0ACP) <-> acyl carrier protein + Stearoyl-CoA (n-C18:0CoA)  (cytosol)
   Genes: B574_RS30960

14. tetradecanoyl-ACP[acyl-carrier-protein] transferase, EC 2.3.1.180
   CoA + Myristoyl-ACP (n-C14:0ACP) <-> acyl carrier protein + Tetradecanoyl-CoA (n-C14:0CoA)  (cytosol)
   Genes: B574_RS30960

15. myristoyl-1-acylglycerol-3-phosphate O-acyltransferase, EC 2.3.1.51
   1-tetradecanoyl-sn-glycerol 3-phosphate + Tetradecanoyl-CoA (n-C14:0CoA) -> CoA + 1,2-ditetradecanoyl-sn-glycerol 3-phosphate  (cytosol)
   Genes: B574_RS50755 or WP_000965730.1

16. CDP-diacylglycerol synthetase (n-C14:0), EC 2.7.7.41
   CTP + H+ + 1,2-ditetradecanoyl-sn-glycerol 3-phosphate -> CDP-1,2-ditetradecanoylglycerol + Diphosphate  (cytosol)
   Genes: B574_RS37975 or WP_000922422.1

17. CDP-Diacylglycerol pyrophostatase (n-C14:0), EC 3.6.1.26
   CDP-1,2-ditetradecanoylglycerol + H2O -> CMP + 2 H+ + 1,2-ditetradecanoyl-sn-glycerol 3-phosphate  (cytosol)
   Genes: WP_000750761.1 or B574_RS28770

18. Phosphatidylglycerol synthase (n-C14:0), EC 2.7.8.5
   CDP-1,2-ditetradecanoylglycerol + Glycerol 3-phosphate -> CMP + H+ + Phosphatidylglycerophosphate (ditetradecanoyl, n-C14:0)  (cytosol)
   Genes: WP_001160192.1 or B574_RS29175

19. phosphatidylglycerol phosphate phosphatase (n-C14:0), EC 3.1.3.27
   H2O + Phosphatidylglycerophosphate (ditetradecanoyl, n-C14:0) -> Phosphatidylglycerol (ditetradecanoyl, n-C14:0) + phosphate  (cytosol)
   Genes: (WP_000154063.1 or B574_RS40050) or (B574_RS42220 or WP_000948651.1)

20. myristoyl-cardiolipin synthase, EC 2.7.8.-
   2 Phosphatidylglycerol (ditetradecanoyl, n-C14:0) <-> cardiolipin (tetratetradecanoyl, n-C14:0) + Glycerol  (cytosol)
   Genes: B574_RS42075 or B574_RS49505

21. palmitoyl-cardiolipin synthase, EC 2.7.8.-
   2 Phosphatidylglycerol (dihexadecanoyl, n-C16:0) <-> cardiolipin (tetrahexadecanoyl, n-C16:0) + Glycerol  (cytosol)
   Genes: B574_RS42075 or B574_RS49505

22. stearoyl-cardiolipin synthase, EC 2.7.8.-
   2 Phosphatidylglycerol (dioctadecanoyl, n-C18:0) <-> cardiolipin (tetraoctadecanoyl, n-C18:0) + Glycerol  (cytosol)
   Genes: B574_RS49505 or B574_RS42075

23. anteisopentadecanoyl-cardiolipin synthase, EC 2.7.8.-
   2 Phosphatidylglycerol (12-methyl-tetradecanoyl, anteiso-C15) <-> cardiolipin (12-methyl-tetradecanoyl, anteiso-C15) + Glycerol  (cytosol)
   Genes: B574_RS42075 or B574_RS49505

24. anteisoheptadecanoyl-cardiolipin synthase, EC 2.7.8.-
   2 Phosphatidylglycerol (14-methyl-hexadecanoyl, anteiso-C17) <-> cardiolipin (14-methyl-hexadecanoyl, anteiso-C17) + Glycerol  (cytosol)
   Genes: B574_RS42075 or B574_RS49505

25. isotetradecanoyl-cardiolipin synthase, EC 2.7.8.-
   2 Phosphatidylglycerol (12-methyltridecanoyl, iso-C14) <-> cardiolipin (12-methyl-tridecanoyl, iso-C14) + Glycerol  (cytosol)
   Genes: B574_RS42075 or B574_RS49505

26. isopentadecanoyl-cardiolipin synthase, EC 2.7.8.-
   2 Phosphatidylglycerol (13-methyltetradecanoyl, iso-C15) <-> cardiolipin (13-methyl-tetradecanoyl, iso-C15) + Glycerol  (cytosol)
   Genes: B574_RS42075 or B574_RS49505

27. isohexadecanoyl-cardiolipin synthase, EC 2.7.8.-
   2 Phosphatidylglycerol (14-methylpentadecanoyl, iso-C16) <-> cardiolipin (14-methyl-pentadecanoyl, iso-C16) + Glycerol  (cytosol)
   Genes: B574_RS42075 or B574_RS49505

28. isoheptadecanoyl-cardiolipin synthase, EC 2.7.8.-
   2 Phosphatidylglycerol (15-methyl-hexadecanoyl, iso-C17) <-> cardiolipin (15-methyl-hexadecanoyl, iso-C17) + Glycerol  (cytosol)
   Genes: B574_RS42075 or B574_RS49505

29. Glycerol dehydrogenase, EC 1.1.1.6
   Glycerol + NAD+ -> glycerone + H+ + NADH  (cytosol)
   Genes: (WP_000258838.1 or B574_RS28985 or B574_RS35325 or B574_RS40935 or WP_000374031.1) or (B574_RS28985 or B574_RS40935 or B574_RS35325 or WP_000374031.1 or WP_000258838.1)

30. Glycerol Kinase, EC 2.7.1.30
   ATP + Glycerol -> ADP + Glycerol 3-phosphate + H+  (cytosol)
   Genes: B574_RS28875 or WP_000136809.1

31. glycerol-3-phosphate acyltransferase (C12:0), EC 2.3.1.15
   Dodecanoyl-ACP (n-C12:0ACP) + Glycerol 3-phosphate -> 1-acyl-sn-glycerol 3-phosphate(2-) + acyl carrier protein  (cytosol)
   Genes: (WP_001272784.1 or B574_RS35850) or (B574_RS30970 and B574_RS50925)

32. 1-tetradecanoyl-sn-glycerol 3-phosphate O-acyltransferase (n-C12:0), EC 2.3.1.51
   1-acyl-sn-glycerol 3-phosphate(2-) + Dodecanoyl-ACP (n-C12:0ACP) -> acyl carrier protein + 1,2-didodecanoyl-sn-glycerol 3-phosphate  (cytosol)
   Genes: B574_RS50755 or WP_000965730.1

33. CDP-diacylglycerol synthetase (n-C12:0), EC 2.7.7.41
   CTP + H+ + 1,2-didodecanoyl-sn-glycerol 3-phosphate -> CDP-1,2-didodecanoylglycerol + Diphosphate  (cytosol)
   Genes: WP_000922422.1 or B574_RS37975

34. CDP-Diacylglycerol pyrophostatase (n-C12:0), EC 3.6.1.26
   CDP-1,2-didodecanoylglycerol + H2O -> CMP + 2 H+ + 1,2-didodecanoyl-sn-glycerol 3-phosphate  (cytosol)
   Genes: B574_RS28770 or WP_000750761.1

35. Phosphatidylglycerol synthase (n-C12:0), EC 2.7.8.5
   CDP-1,2-didodecanoylglycerol + Glycerol 3-phosphate -> CMP + H+ + Phosphatidylglycerophosphate (didodecanoyl, n-C12:0)  (cytosol)
   Genes: WP_001160192.1 or B574_RS29175

36. phosphatidylglycerol phosphate phosphatase (n-C14:0), EC 3.1.3.27
   H2O + Phosphatidylglycerophosphate (didodecanoyl, n-C12:0) -> Phosphatidylglycerol (didodecanoyl, n-C12:0) + phosphate  (cytosol)
   Genes: (B574_RS40050 or WP_000154063.1) or (WP_000948651.1 or B574_RS42220)

37. Phosphatidylserine syntase (n-C12:0), EC 2.7.8.8
   CDP-1,2-didodecanoylglycerol + L-serine -> CMP + H+ + phosphatidylserine (didodecanoyl, n-C12:0)  (cytosol)
   Genes: B574_RS31950

38. Phosphatidylserine decarboxylase (n-C12:0), EC 4.1.1.65
   H+ + phosphatidylserine (didodecanoyl, n-C12:0) -> CO2 + phosphatidylethanolamine (didodecanoyl, n-C12:0)  (cytosol)
   Genes: B574_RS36395

39. Lysophospholipase L1 (2-acylglycerophosphotidate, n-C12:0), EC 3.1.1.5
   1-acyl-sn-glycerol 3-phosphate(2-) + H2O -> laurate + Glycerol 3-phosphate + H+  (cytosol)
   Genes: WP_000487685.1 or B574_RS47315

40. glycerol-3-phosphate acyltransferase (C14:0), EC 2.3.1.15
   Glycerol 3-phosphate + Myristoyl-ACP (n-C14:0ACP) -> 1-tetradecanoyl-sn-glycerol 3-phosphate + acyl carrier protein  (cytosol)
   Genes: (B574_RS35850 or WP_001272784.1) or (B574_RS50925 and B574_RS30970)

41. 1-tetradecanoyl-sn-glycerol 3-phosphate O-acyltransferase (n-C14:0), EC 2.3.1.51
   1-tetradecanoyl-sn-glycerol 3-phosphate + Myristoyl-ACP (n-C14:0ACP) -> acyl carrier protein + 1,2-ditetradecanoyl-sn-glycerol 3-phosphate  (cytosol)
   Genes: B574_RS50755 or WP_000965730.1

42. Lysophospholipase L1 (2-acylglycerophosphotidate, n-C14:0), EC 3.1.1.5
   1-tetradecanoyl-sn-glycerol 3-phosphate + H2O -> Glycerol 3-phosphate + H+ + tetradecanoate (n-C14:0)  (cytosol)
   Genes: B574_RS47315 or WP_000487685.1

43. glycerol-3-phosphate acyltransferase (C14:1), EC 2.3.1.15
   Glycerol 3-phosphate + cis-tetradec-7-enoyl-[acyl-carrier protein] (n-C14:1) -> 1-tetradec-7-enoyl-sn-glycerol 3-phosphate + acyl carrier protein  (cytosol)
   Genes: (B574_RS35850 or WP_001272784.1) or (B574_RS50925 and B574_RS30970)

44. 1-tetradec-7-enoyl-sn-glycerol 3-phosphate O-acyltransferase (n-C14:1), EC 2.3.1.51
   1-tetradec-7-enoyl-sn-glycerol 3-phosphate + cis-tetradec-7-enoyl-[acyl-carrier protein] (n-C14:1) -> acyl carrier protein + 1,2-ditetradec-7-enoyl-sn-glycerol 3-phosphate  (cytosol)
   Genes: B574_RS50755 or WP_000965730.1

45. CDP-diacylglycerol synthetase (n-C14:1), EC 2.7.7.41
   CTP + H+ + 1,2-ditetradec-7-enoyl-sn-glycerol 3-phosphate -> CDP-1,2-ditetradec-7-enoylglycerol + Diphosphate  (cytosol)
   Genes: B574_RS37975 or WP_000922422.1

46. CDP-Diacylglycerol pyrophostatase (n-C14:1), EC 3.6.1.26
   CDP-1,2-ditetradec-7-enoylglycerol + H2O -> CMP + 2 H+ + 1,2-ditetradec-7-enoyl-sn-glycerol 3-phosphate  (cytosol)
   Genes: WP_000750761.1 or B574_RS28770

47. Phosphatidylglycerol synthase (n-C14:1), EC 2.7.8.5
   CDP-1,2-ditetradec-7-enoylglycerol + Glycerol 3-phosphate -> CMP + H+ + Phosphatidylglycerophosphate (ditetradec-7-enoyl, n-C14:1)  (cytosol)
   Genes: B574_RS29175 or WP_001160192.1

48. phosphatidylglycerol phosphate phosphatase (n-C14:1), EC 3.1.3.27
   H2O + Phosphatidylglycerophosphate (ditetradec-7-enoyl, n-C14:1) -> Phosphatidylglycerol (ditetradec-7-enoyl, n-C14:1) + phosphate  (cytosol)
   Genes: (B574_RS40050 or WP_000154063.1) or (B574_RS42220 or WP_000948651.1)

49. Phosphatidylserine syntase (n-C14:1), EC 2.7.8.8
   CDP-1,2-ditetradec-7-enoylglycerol + L-serine -> CMP + H+ + phosphatidylserine (ditetradec-7-enoyl, n-C14:1)  (cytosol)
   Genes: B574_RS31950

50. Phosphatidylserine decarboxylase (n-C14:1), EC 4.1.1.65
   H+ + phosphatidylserine (ditetradec-7-enoyl, n-C14:1) -> CO2 + phosphatidylethanolamine (ditetradec-7-enoyl, n-C14:1)  (cytosol)
   Genes: B574_RS36395

51. Lysophospholipase L1 (2-acylglycerophosphotidate, n-C14:1), EC 3.1.1.5
   1-tetradec-7-enoyl-sn-glycerol 3-phosphate + H2O -> Glycerol 3-phosphate + H+ + tetradecenoate (n-C14:1)  (cytosol)
   Genes: B574_RS47315 or WP_000487685.1

52. glycerol-3-phosphate acyltransferase (C16:0), EC 2.3.1.15
   Glycerol 3-phosphate + Palmitoyl-ACP (n-C16:0ACP) -> 1-hexadecanoyl-sn-glycerol 3-phosphate + acyl carrier protein  (cytosol)
   Genes: (B574_RS35850 or WP_001272784.1) or (B574_RS50925 and B574_RS30970)

53. palmitoyl-1-acylglycerol-3-phosphate O-acyltransferase, EC 2.3.1.51
   1-hexadecanoyl-sn-glycerol 3-phosphate + Palmitoyl-CoA (n-C16:0CoA) -> CoA + 1,2-dihexadecanoyl-sn-glycerol 3-phosphate  (cytosol)
   Genes: WP_000965730.1 or B574_RS50755

54. CDP-diacylglycerol synthetase (n-C16:0), EC 2.7.7.41
   CTP + H+ + 1,2-dihexadecanoyl-sn-glycerol 3-phosphate -> CDP-1,2-dihexadecanoylglycerol + Diphosphate  (cytosol)
   Genes: B574_RS37975 or WP_000922422.1

55. CDP-Diacylglycerol pyrophostatase (n-C16:0), EC 3.6.1.26
   CDP-1,2-dihexadecanoylglycerol + H2O -> CMP + 2 H+ + 1,2-dihexadecanoyl-sn-glycerol 3-phosphate  (cytosol)
   Genes: B574_RS28770 or WP_000750761.1

56. Phosphatidylglycerol synthase (n-C16:0), EC 2.7.8.5
   CDP-1,2-dihexadecanoylglycerol + Glycerol 3-phosphate -> CMP + H+ + Phosphatidylglycerophosphate (dihexadecanoyl, n-C16:0)  (cytosol)
   Genes: B574_RS29175 or WP_001160192.1

57. phosphatidylglycerol phosphate phosphatase (n-C16:0), EC 3.1.3.27
   H2O + Phosphatidylglycerophosphate (dihexadecanoyl, n-C16:0) -> Phosphatidylglycerol (dihexadecanoyl, n-C16:0) + phosphate  (cytosol)
   Genes: (WP_000154063.1 or B574_RS40050) or (WP_000948651.1 or B574_RS42220)

58. Phosphatidylserine syntase (n-C16:0), EC 2.7.8.8
   CDP-1,2-dihexadecanoylglycerol + L-serine -> CMP + H+ + phosphatidylserine (dihexadecanoyl, n-C16:0)  (cytosol)
   Genes: B574_RS31950

59. Phosphatidylserine decarboxylase (n-C16:0), EC 4.1.1.65
   H+ + phosphatidylserine (dihexadecanoyl, n-C16:0) -> CO2 + phosphatidylethanolamine (dihexadecanoyl, n-C16:0)  (cytosol)
   Genes: B574_RS36395

60. 1-hexadecanoyl-sn-glycerol 3-phosphate O-acyltransferase (n-C16:0), EC 2.3.1.51
   1-hexadecanoyl-sn-glycerol 3-phosphate + Palmitoyl-ACP (n-C16:0ACP) -> acyl carrier protein + 1,2-dihexadecanoyl-sn-glycerol 3-phosphate  (cytosol)
   Genes: B574_RS50755 or WP_000965730.1

61. Lysophospholipase L1 (2-acylglycerophosphotidate, n-C16:0), EC 3.1.1.5
   1-hexadecanoyl-sn-glycerol 3-phosphate + H2O -> Glycerol 3-phosphate + H+ + Hexadecanoate (n-C16:0)  (cytosol)
   Genes: WP_000487685.1 or B574_RS47315

62. glycerol-3-phosphate acyltransferase (C16:1), EC 2.3.1.15
   Glycerol 3-phosphate + cis-hexadec-9-enoyl-[acyl-carrier protein] (n-C16:1) -> 1-hexadec-9-enoyl-sn-glycerol 3-phosphate + acyl carrier protein  (cytosol)
   Genes: (B574_RS35850 or WP_001272784.1) or (B574_RS50925 and B574_RS30970)

63. 1-hexadec-7-enoyl-sn-glycerol 3-phosphate O-acyltransferase (n-C16:1), EC 2.3.1.51
   1-hexadec-9-enoyl-sn-glycerol 3-phosphate + cis-hexadec-9-enoyl-[acyl-carrier protein] (n-C16:1) -> acyl carrier protein + 1,2-dihexadec-9-enoyl-sn-glycerol 3-phosphate  (cytosol)
   Genes: WP_000965730.1 or B574_RS50755

64. CDP-diacylglycerol synthetase (n-C16:1), EC 2.7.7.41
   CTP + H+ + 1,2-dihexadec-9-enoyl-sn-glycerol 3-phosphate -> CDP-1,2-dihexadec-9-enoylglycerol + Diphosphate  (cytosol)
   Genes: WP_000922422.1 or B574_RS37975

65. CDP-Diacylglycerol pyrophostatase (n-C16:1), EC 3.6.1.26
   CDP-1,2-dihexadec-9-enoylglycerol + H2O -> CMP + 2 H+ + 1,2-dihexadec-9-enoyl-sn-glycerol 3-phosphate  (cytosol)
   Genes: WP_000750761.1 or B574_RS28770

66. Phosphatidylglycerol synthase (n-C16:1), EC 2.7.8.5
   CDP-1,2-dihexadec-9-enoylglycerol + Glycerol 3-phosphate -> CMP + H+ + Phosphatidylglycerophosphate (dihexadec-9-enoyl, n-C16:1)  (cytosol)
   Genes: B574_RS29175 or WP_001160192.1

67. phosphatidylglycerol phosphate phosphatase (n-C16:1), EC 3.1.3.27
   H2O + Phosphatidylglycerophosphate (dihexadec-9-enoyl, n-C16:1) -> Phosphatidylglycerol (dihexadec-9-enoyl, n-C16:1) + phosphate  (cytosol)
   Genes: (B574_RS40050 or WP_000154063.1) or (WP_000948651.1 or B574_RS42220)

68. Phosphatidylserine syntase (n-C16:1), EC 2.7.8.8
   CDP-1,2-dihexadec-9-enoylglycerol + L-serine -> CMP + H+ + phosphatidylserine (dihexadec-9-enoyl, n-C16:1)  (cytosol)
   Genes: B574_RS31950

69. Phosphatidylserine decarboxylase (n-C16:1), EC 4.1.1.65
   H+ + phosphatidylserine (dihexadec-9-enoyl, n-C16:1) -> CO2 + phosphatidylethanolamine (dihexadec-9enoyl, n-C16:1)  (cytosol)
   Genes: B574_RS36395

70. Lysophospholipase L1 (2-acylglycerophosphotidate, n-C16:1), EC 3.1.1.5
   1-hexadec-9-enoyl-sn-glycerol 3-phosphate + H2O -> Glycerol 3-phosphate + H+ + Hexadecenoate (n-C16:1)  (cytosol)
   Genes: B574_RS47315 or WP_000487685.1

71. glycerol-3-phosphate acyltransferase (C18:0), EC 2.3.1.15
   Glycerol 3-phosphate + Octadecanoyl-ACP (n-C18:0ACP) -> 1-octadecanoyl-sn-glycerol 3-phosphate + acyl carrier protein  (cytosol)
   Genes: (WP_001272784.1 or B574_RS35850) or (B574_RS30970 and B574_RS50925)

72. stearoyl-1-acylglycerol-3-phosphate O-acyltransferase, EC 2.3.1.51
   1-octadecanoyl-sn-glycerol 3-phosphate + Stearoyl-CoA (n-C18:0CoA) -> CoA + 1,2-dioctadecanoyl-sn-glycerol 3-phosphate  (cytosol)
   Genes: WP_000965730.1 or B574_RS50755

73. CDP-diacylglycerol synthetase (n-C18:0), EC 2.7.7.41
   CTP + H+ + 1,2-dioctadecanoyl-sn-glycerol 3-phosphate -> CDP-1,2-dioctadecanoylglycerol + Diphosphate  (cytosol)
   Genes: B574_RS37975 or WP_000922422.1

74. CDP-Diacylglycerol pyrophostatase (n-C18:0), EC 3.6.1.26
   CDP-1,2-dioctadecanoylglycerol + H2O -> CMP + 2 H+ + 1,2-dioctadecanoyl-sn-glycerol 3-phosphate  (cytosol)
   Genes: B574_RS28770 or WP_000750761.1

75. Phosphatidylglycerol synthase (n-C18:0), EC 2.7.8.5
   CDP-1,2-dioctadecanoylglycerol + Glycerol 3-phosphate -> CMP + H+ + Phosphatidylglycerophosphate (dioctadecanoyl, n-C18:0)  (cytosol)
   Genes: B574_RS29175 or WP_001160192.1

76. phosphatidylglycerol phosphate phosphatase (n-C18:0), EC 3.1.3.27
   H2O + Phosphatidylglycerophosphate (dioctadecanoyl, n-C18:0) -> Phosphatidylglycerol (dioctadecanoyl, n-C18:0) + phosphate  (cytosol)
   Genes: (B574_RS40050 or WP_000154063.1) or (B574_RS42220 or WP_000948651.1)

77. Phosphatidylserine syntase (n-C18:0), EC 2.7.8.8
   CDP-1,2-dioctadecanoylglycerol + L-serine -> CMP + H+ + phosphatidylserine (dioctadecanoyl, n-C18:0)  (cytosol)
   Genes: B574_RS31950

78. Phosphatidylserine decarboxylase (n-C18:0), EC 4.1.1.65
   H+ + phosphatidylserine (dioctadecanoyl, n-C18:0) -> CO2 + phosphatidylethanolamine (dioctadecanoyl, n-C18:0)  (cytosol)
   Genes: B574_RS36395

79. 1-octadecanoyl-sn-glycerol 3-phosphate O-acyltransferase (n-C18:0), EC 2.3.1.51
   1-octadecanoyl-sn-glycerol 3-phosphate + Octadecanoyl-ACP (n-C18:0ACP) -> acyl carrier protein + 1,2-dioctadecanoyl-sn-glycerol 3-phosphate  (cytosol)
   Genes: WP_000965730.1 or B574_RS50755

80. Lysophospholipase L1 (2-acylglycerophosphotidate, n-C18:0), EC 3.1.1.5
   1-octadecanoyl-sn-glycerol 3-phosphate + H2O -> Glycerol 3-phosphate + H+ + octadecanoate (n-C18:0)  (cytosol)
   Genes: B574_RS47315 or WP_000487685.1

81. glycerol-3-phosphate acyltransferase (C18:1), EC 2.3.1.15
   Glycerol 3-phosphate + cis-octadec-11-enoyl-[acyl-carrier protein] (n-C18:1) -> 1-octadec-11-enoyl-sn-glycerol 3-phosphate + acyl carrier protein  (cytosol)
   Genes: (WP_001272784.1 or B574_RS35850) or (B574_RS30970 and B574_RS50925)

82. 1-octadec-7-enoyl-sn-glycerol 3-phosphate O-acyltransferase (n-C18:1), EC 2.3.1.51
   1-octadec-11-enoyl-sn-glycerol 3-phosphate + cis-octadec-11-enoyl-[acyl-carrier protein] (n-C18:1) -> acyl carrier protein + 1,2-dioctadec-11-enoyl-sn-glycerol 3-phosphate  (cytosol)
   Genes: B574_RS50755 or WP_000965730.1

83. CDP-diacylglycerol synthetase (n-C18:1), EC 2.7.7.41
   CTP + H+ + 1,2-dioctadec-11-enoyl-sn-glycerol 3-phosphate -> CDP-1,2-dioctadec-11-enoylglycerol + Diphosphate  (cytosol)
   Genes: B574_RS37975 or WP_000922422.1

84. CDP-Diacylglycerol pyrophostatase (n-C18:1), EC 3.6.1.26
   CDP-1,2-dioctadec-11-enoylglycerol + H2O -> CMP + 2 H+ + 1,2-dioctadec-11-enoyl-sn-glycerol 3-phosphate  (cytosol)
   Genes: B574_RS28770 or WP_000750761.1

85. Phosphatidylglycerol synthase (n-C18:1), EC 2.7.8.5
   CDP-1,2-dioctadec-11-enoylglycerol + Glycerol 3-phosphate -> CMP + H+ + Phosphatidylglycerophosphate (dioctadec-11-enoyl, n-C18:1)  (cytosol)
   Genes: B574_RS29175 or WP_001160192.1

86. phosphatidylglycerol phosphate phosphatase (n-C18:1), EC 3.1.3.27
   H2O + Phosphatidylglycerophosphate (dioctadec-11-enoyl, n-C18:1) -> Phosphatidylglycerol (dioctadec-11-enoyl, n-C18:1) + phosphate  (cytosol)
   Genes: (B574_RS40050 or WP_000154063.1) or (B574_RS42220 or WP_000948651.1)

87. Phosphatidylserine syntase (n-C18:1), EC 2.7.8.8
   CDP-1,2-dioctadec-11-enoylglycerol + L-serine -> CMP + H+ + phosphatidylserine (dioctadec-11-enoyl, n-C18:1)  (cytosol)
   Genes: B574_RS31950

88. Phosphatidylserine decarboxylase (n-C18:1), EC 4.1.1.65
   H+ + phosphatidylserine (dioctadec-11-enoyl, n-C18:1) -> CO2 + phosphatidylethanolamine (dioctadec-11-enoyl, n-C18:1)  (cytosol)
   Genes: B574_RS36395

89. Lysophospholipase L1 (2-acylglycerophosphotidate, n-C18:1), EC 3.1.1.5
   1-octadec-11-enoyl-sn-glycerol 3-phosphate + H2O -> Glycerol 3-phosphate + H+ + octadecenoate (n-C18:1)  (cytosol)
   Genes: WP_000487685.1 or B574_RS47315

90. anteisopentadecanoyl-glycerol-3-phosphate O-acyltransferase, EC 2.3.1.15
   fa4coa,Anteiso-C15:0 CoA Anteisopentadecanoyl-CoA + Glycerol 3-phosphate + H+ -> 1-anteisopentadecanoyl-sn-glycerol 3-phosphate (12-methyl-tetradecanoyl, anteiso-C15) + CoA  (cytosol)
   Genes: (B574_RS35850 or WP_001272784.1) or (B574_RS50925 and B574_RS30970)

91. anteisopentadecanoyl-1-acylglycerol-3-phosphate O-acyltransferase, EC 2.3.1.51
   1-anteisopentadecanoyl-sn-glycerol 3-phosphate (12-methyl-tetradecanoyl, anteiso-C15) + fa4coa,Anteiso-C15:0 CoA Anteisopentadecanoyl-CoA -> CoA + H+ + 1,2-dianteisopentadecanoyl-sn-glycerol 3-phosphate (12-methyl-tetradecanoyl, anteiso-C15)  (cytosol)
   Genes: WP_000965730.1 or B574_RS50755

92. anteisopentadecanoyl-phosphatidate cytidylyltransferase, EC 2.7.7.41
   CTP + H+ + 1,2-dianteisopentadecanoyl-sn-glycerol 3-phosphate (12-methyl-tetradecanoyl, anteiso-C15) -> CDP-1,2-dianteisopentadecanoylglycerol (12-methyl-tetradecanoyl, anteiso-C15) + Diphosphate  (cytosol)
   Genes: B574_RS37975 or WP_000922422.1

93. anteisopentadecanoyl-CDPdiacylglycerolsn-glycerol-3-phosphate 3-phosphatidyltransferase, EC 2.7.8.5
   CDP-1,2-dianteisopentadecanoylglycerol (12-methyl-tetradecanoyl, anteiso-C15) + Glycerol 3-phosphate -> CMP + H+ + Phosphatidylglycerophosphate (12-methyl-tetradecanoyl, anteiso-C15)  (cytosol)
   Genes: B574_RS29175 or WP_001160192.1

94. anteisopentadecanoyl-Phosphatidylglycerophosphate phosphohydrolase, EC 3.1.3.27
   H2O + Phosphatidylglycerophosphate (12-methyl-tetradecanoyl, anteiso-C15) -> Phosphatidylglycerol (12-methyl-tetradecanoyl, anteiso-C15) + phosphate  (cytosol)
   Genes: (WP_000154063.1 or B574_RS40050) or (WP_000948651.1 or B574_RS42220)

95. anteisopentadecanoyl-CDPdiacylglycerol-serine O-phosphatidyltransferase, EC 2.7.8.8
   CDP-1,2-dianteisopentadecanoylglycerol (12-methyl-tetradecanoyl, anteiso-C15) + L-serine -> CMP + H+ + Phosphatidylserine (12-methyl-tetradecanoyl, anteiso-C15)  (cytosol)
   Genes: B574_RS31950

96. anteisopentadecanoyl-phosphatidylserine decarboxylase, EC 4.1.1.65
   H+ + Phosphatidylserine (12-methyl-tetradecanoyl, anteiso-C15) -> CO2 + Phosphatidylethanolamine (12-methyl-tetradecanoyl, anteiso-C15)  (cytosol)
   Genes: B574_RS36395

97. anteisoheptadecanoyl-glycerol-3-phosphate O-acyltransferase, EC 2.3.1.15
   fa12coa,Anteiso-C17:0 CoA Anteisoheptadecanoyl-CoA + Glycerol 3-phosphate -> 1-anteisoheptadecanoyl-sn-glycerol 3-phosphate (14-methyl-hexadecanoyl, anteiso-C17) + CoA  (cytosol)
   Genes: (B574_RS35850 or WP_001272784.1) or (B574_RS50925 and B574_RS30970)

98. anteisoheptadecanoyl-1-acylglycerol-3-phosphate O-acyltransferase, EC 2.3.1.51
   1-anteisoheptadecanoyl-sn-glycerol 3-phosphate (14-methyl-hexadecanoyl, anteiso-C17) + fa12coa,Anteiso-C17:0 CoA Anteisoheptadecanoyl-CoA -> CoA + 1,2-dianteisoheptadecanoyl-sn-glycerol 3-phosphate (14-methyl-hexadecanoyl, anteiso-C17)  (cytosol)
   Genes: WP_000965730.1 or B574_RS50755

99. anteisoheptadecanoyl-phosphatidate cytidylyltransferase, EC 2.7.7.41
   CTP + H+ + 1,2-dianteisoheptadecanoyl-sn-glycerol 3-phosphate (14-methyl-hexadecanoyl, anteiso-C17) -> CDP-1,2-dianteisoheptadecanoylglycerol (14-methyl-hexadecanoyl, anteiso-C17) + Diphosphate  (cytosol)
   Genes: B574_RS37975 or WP_000922422.1

100. anteisoheptadecanoyl-CDPdiacylglycerolsn-glycerol-3-phosphate 3-phosphatidyltransferase, EC 2.7.8.5
   CDP-1,2-dianteisoheptadecanoylglycerol (14-methyl-hexadecanoyl, anteiso-C17) + Glycerol 3-phosphate -> CMP + H+ + Phosphatidylglycerophosphate (14-methyl-hexadecanoyl, anteiso-C17)  (cytosol)
   Genes: WP_001160192.1 or B574_RS29175

101. anteisoheptadecanoyl-Phosphatidylglycerophosphate phosphohydrolase, EC 3.1.3.27
   H2O + Phosphatidylglycerophosphate (14-methyl-hexadecanoyl, anteiso-C17) -> Phosphatidylglycerol (14-methyl-hexadecanoyl, anteiso-C17) + phosphate  (cytosol)
   Genes: (WP_000154063.1 or B574_RS40050) or (WP_000948651.1 or B574_RS42220)

102. anteisoheptadecanoyl-CDPdiacylglycerol-serine O-phosphatidyltransferase, EC 2.7.8.8
   CDP-1,2-dianteisoheptadecanoylglycerol (14-methyl-hexadecanoyl, anteiso-C17) + L-serine -> CMP + H+ + Phosphatidylserine (14-methyl-hexadecanoyl, anteiso-C17)  (cytosol)
   Genes: B574_RS31950

103. anteisoheptadecanoyl-phosphatidylserine decarboxylase, EC 4.1.1.65
   H+ + Phosphatidylserine (14-methyl-hexadecanoyl, anteiso-C17) -> CO2 + Phosphatidylethanolamine (14-methyl-hexadecanoyl, anteiso-C17)  (cytosol)
   Genes: B574_RS36395

Subsystem: Glycerophospholipid metabolism